One subsystem of 699037.5.PATRIC.KEGGprot.bhi (csbl/cdifficile_diet_interactions), a genome-scale metabolic model of an organism or community that the file does not name: 15 reactions and 9 genes.
The model file names no subsystems; reactions are grouped by the subsystem or pathway that their identifiers have in BiGG, VMH, KEGG or MetaCyc, so a group may be only a fragment of its pathway.
The model names genes by KEGG entries, such as bbau:AEM51_01765. These are probably homologs, not this organism's own genes.

1. 5-Formyltetrahydrofolate:L-glutamate N-formiminotransferase, EC 2.1.2.5
   5-Formyltetrahydrofolate + L-Glutamate → N-Formyl-L-glutamate + H+ + Tetrahydrofolate  (cytosol)
   Genes: bbau:AEM51_01765

2. Formate--Tetrahydrofolate Ligase, EC 6.3.4.3
   Tetrahydrofolate + ATP + Formate ⇌ Phosphate + 10-Formyltetrahydrofolate + ADP  (cytosol)
   Genes: cdf:CD630_07180

3. Methenyltetrahydrofolate Cyclohydrolase, EC 3.5.4.9
   H+ + 10-Formyltetrahydrofolate ⇌ H2O + 5-10-Methenyltetrahydrofolate  (cytosol)
   Genes: pdc:CDIF630_00836

4. 5-Formiminotetrahydrofolate ammonia-lyase (cyclizing), EC 4.3.1.4
   5-Formiminotetrahydrofolate + 2 H+ ⇌ 5-10-Methenyltetrahydrofolate + NH3  (cytosol)
   Genes: bbau:AEM51_01765

5. Methylenetetrahydrofolate Dehydrogenase (Nadp+), EC 1.5.1.5
   NADPH + 5-10-Methenyltetrahydrofolate ⇌ NADP + 5-10-Methylenetetrahydrofolate  (cytosol)
   Genes: pdc:CDIF630_00836

6. 5-Methyltetrahydrofolate:Nad+ Oxidoreductase, EC 1.5.1.20
   NADH + H+ + 5-10-Methylenetetrahydrofolate ⇌ NAD + 5-Methyltetrahydrofolate  (cytosol)
   Genes: cdc:CD196_0667 or tid:Thein_1161

7. 5,10-methylenetetrahydrofolate reductase (FADH)-(NADP), EC 1.5.1.20
   NADPH + H+ + 5-10-Methylenetetrahydrofolate ⇌ NADP + 5-Methyltetrahydrofolate  (cytosol)
   Genes: cdc:CD196_0667 or tid:Thein_1161

8. 5,6,7,8-Tetrahydrofolate:Nadp+ Oxidoreductase, EC 1.5.1.3
   Folate + 2 NADPH + 2 H+ ⇌ 2 NADP + Tetrahydrofolate  (cytosol)
   Genes: dat:HRM2_08780 or magq:MGMAQ_1565

9. 5,6,7,8-tetrahydrofolate:NADP+ oxidoreductase, EC 1.5.1.3
   NADP + Tetrahydrofolate ⇌ NADPH + H+ + Dihydrofolate  (cytosol)
   Genes: dat:HRM2_08780 or magq:MGMAQ_1565

10. Dihydrofolate:NAD+ oxidoreductase, EC 1.5.1.3
   NAD + Dihydrofolate ⇌ NADH + H+ + Folate  (cytosol)
   Genes: dat:HRM2_08780 or magq:MGMAQ_1565

11. 5,6,7,8-Tetrahydrofolate:NAD+ oxidoreductase, EC 1.5.1.3
   2 NAD + Tetrahydrofolate ⇌ 2 NADH + 2 H+ + Folate  (cytosol)
   Genes: dat:HRM2_08780 or magq:MGMAQ_1565

12. Dihydrofolate:NADP+ oxidoreductase, EC 1.5.1.3
   NADP + Dihydrofolate ⇌ NADPH + H+ + Folate  (cytosol)
   Genes: dat:HRM2_08780 or magq:MGMAQ_1565

13. 5,6,7,8-Tetrahydrofolate:NAD+ oxidoreductase, EC 1.5.1.3
   NADH + H+ + Dihydrofolate ⇌ NAD + Tetrahydrofolate  (cytosol)
   Genes: dat:HRM2_08780 or magq:MGMAQ_1565

14. RXN-6321, EC 2.1.2.10
   H+ + 5-Formyltetrahydrofolate → H2O + 5-10-Methenyltetrahydrofolate  (cytosol)
   Genes: dsl:Dacsa_3563

15. 5-Formyltetrahydrofolate Cyclo-Ligase, EC 6.3.3.2
   ATP + 5-Formyltetrahydrofolate → ADP + Phosphate + 5-10-Methenyltetrahydrofolate  (cytosol)
   Genes: cdc:CD196_3246

Genes: cdf:CD630_07180, bbau:AEM51_01765, dat:HRM2_08780, magq:MGMAQ_1565, dsl:Dacsa_3563, cdc:CD196_0667, tid:Thein_1161, pdc:CDIF630_00836, cdc:CD196_3246

Subsystem: One carbon pool by folate